One subsystem of AGORA2 Streptococcus mutans B, a genome-scale metabolic model of Streptococcus mutans B, version 2.01: 153 reactions and 111 genes.

- 4-Aminobenzoate [extracellular space] + H+ [extracellular space] → 4-Aminobenzoate [cytosol] + H+ [cytosol]. 4-aminobenzoic acid transport via proton symport, no gene assigned.
- Acetaldehyde [extracellular space] ⇌ Acetaldehyde [cytosol]. Acetaldehyde Reversible Transport, no gene assigned.
- N-acetyl-D-glucosamine [extracellular space] + H+ [extracellular space] → N-acetyl-D-glucosamine [cytosol] + H+ [cytosol]. N-acetylglucosamine transport via proton symport irreversible, no gene assigned.
- N-acetyl-D-glucosamine [extracellular space] + Phosphoenolpyruvate [cytosol] → N-acetyl-D-glucosamine 6-phosphate(2-) [cytosol] + Pyruvate [cytosol]. N-Acetyl-D-glucosamine transport via PEP:Pyr PTS (EC 2.7.1.69), encoded by SMU95_RS05870 and unknown genes.
- (R)-Acetoin [extracellular space] ⇌ (R)-Acetoin [cytosol]. R acetoin diffusion, no gene assigned.
- Acetate [extracellular space] ⇌ Acetate [cytosol]. acetate transporter, no gene assigned.
- Adenine [extracellular space] + H+ [extracellular space] → Adenine [cytosol] + H+ [cytosol]. adenine transport in via proton symport, no gene assigned.
- Adenosylcobalamin [extracellular space] + ATP [cytosol] + H2O [cytosol] → Adenosylcobalamin [cytosol] + ADP [cytosol] + H+ [cytosol] + phosphate [cytosol]. Adenosylcobalamin transport via ABC system, encoded by 857110.3.634_58.peg.
- L-alanyl-L-aspartate [extracellular space] + ATP [cytosol] + H2O [cytosol] → ADP [cytosol] + L-alanyl-L-aspartate [cytosol] + H+ [cytosol] + phosphate [cytosol]. L-alanyl-L-aspartate transport via ABC system, encoded by SMU95_RS00445 or SMU95_RS00455 or SMU95_RS00450 or SMU95_RS00465.
- L-alanyl-L-glutamine [extracellular space] + ATP [cytosol] + H2O [cytosol] → ADP [cytosol] + L-alanyl-L-glutamine [cytosol] + H+ [cytosol] + phosphate [cytosol]. L-alanyl-L-glutamine transport via ABC system, encoded by SMU95_RS00445 or SMU95_RS00455 or SMU95_RS00450 or SMU95_RS00465.
- L-alanyl-L-glutamate [extracellular space] + ATP [cytosol] + H2O [cytosol] → ADP [cytosol] + L-alanyl-L-glutamate [cytosol] + H+ [cytosol] + phosphate [cytosol]. L-alanyl-L-glutamate transport via ABC system, encoded by SMU95_RS00445 or SMU95_RS00455 or SMU95_RS00450 or SMU95_RS00465.
- L-alanylglycine [extracellular space] + ATP [cytosol] + H2O [cytosol] → ADP [cytosol] + L-alanylglycine [cytosol] + H+ [cytosol] + phosphate [cytosol]. L-alanylglycine transport via ABC system, encoded by SMU95_RS00445 or SMU95_RS00455 or SMU95_RS00450 or SMU95_RS00465.
- L-alanyl-L-histidine [extracellular space] + ATP [cytosol] + H2O [cytosol] → ADP [cytosol] + L-alanyl-L-histidine [cytosol] + H+ [cytosol] + phosphate [cytosol]. L-alanyl-L-histidine transport via ABC system, encoded by SMU95_RS00445 or SMU95_RS00455 or SMU95_RS00450 or SMU95_RS00465.
- L-alanyl-L-leucine [extracellular space] + ATP [cytosol] + H2O [cytosol] → ADP [cytosol] + L-alanyl-L-leucine [cytosol] + H+ [cytosol] + phosphate [cytosol]. L-alanyl-L-leucine transport via ABC system, encoded by SMU95_RS00445 or SMU95_RS00455 or SMU95_RS00450 or SMU95_RS00465.
- L-alanyl-L-threonine [extracellular space] + ATP [cytosol] + H2O [cytosol] → ADP [cytosol] + L-alanyl-L-threonine [cytosol] + H+ [cytosol] + phosphate [cytosol]. L-alanyl-L-threonine transport via ABC system, encoded by SMU95_RS00445 or SMU95_RS00455 or SMU95_RS00450 or SMU95_RS00465.
- L-alanine [extracellular space] + H+ [extracellular space] ⇌ L-alanine [cytosol] + H+ [cytosol]. L-Alanine Reversible Transport via Proton Symport, no gene assigned.
- Arbutin [extracellular space] + Phosphoenolpyruvate [cytosol] → Arbutin 6-phosphate [cytosol] + Pyruvate [cytosol]. arbutin transport via PEP:Pyr PTS, encoded by SMU95_RS05870 and SMU95_RS07440 and SMU95_RS07440 and unknown gene and SMU95_RS07440.
- L-arabinose [extracellular space] + ATP [cytosol] + H2O [cytosol] → ADP [cytosol] + L-arabinose [cytosol] + H+ [cytosol] + phosphate [cytosol]. L-arabinose transport via ABC system (EC 3.6.3.17), encoded by (SMU95_RS03630 and SMU95_RS03625 and SMU95_RS03620) or (SMU95_RS03610 or SMU95_RS07325).
- L-arginine [extracellular space] + ATP [cytosol] + H2O [cytosol] → ADP [cytosol] + L-arginine [cytosol] + H+ [cytosol] + phosphate [cytosol]. L-arginine transport via ABC system (EC 3.6.3.21), encoded by 857110.3.1805_30.peg.
- Arsenobetaine [extracellular space] + ATP [cytosol] + H2O [cytosol] → ADP [cytosol] + Arsenobetaine [cytosol] + H+ [cytosol] + phosphate [cytosol]. arsenobetaine transport in via ABC system, encoded by SMU95_RS03770 and SMU95_RS03770 and SMU95_RS03775.
- L-aspartate [extracellular space] + H+ [extracellular space] ⇌ L-aspartate [cytosol] + H+ [cytosol]. L-aspartate reversible transport via proton symport, no gene assigned.
- ATP [cytosol] + Biotin [extracellular space] + H2O [cytosol] → ADP [cytosol] + Biotin [cytosol] + H+ [cytosol] + phosphate [cytosol]. Biotin transport via ABC system, encoded by 857110.3.668_16.peg.
- ATP [cytosol] + butanesulfonate [extracellular space] + H2O [cytosol] → ADP [cytosol] + butanesulfonate [cytosol] + H+ [cytosol] + phosphate [cytosol]. butanesulfonate transport via ABC system, encoded by SMU95_RS01110 and unknown genes.
- Benzamide [extracellular space] + H+ [extracellular space] ⇌ Benzamide [cytosol] + H+ [cytosol]. Benzamide transport via proton symport, no gene assigned.
- benzoate [cytosol] → benzoate [extracellular space]. beta-glucuronidase reaction product export Benzoate, no gene assigned.
- calcium(2+) [extracellular space] + H+ [cytosol] → calcium(2+) [cytosol] + H+ [extracellular space]. Calcium transport via proton antiport, irreversible, no gene assigned.
- ATP [cytosol] + Cadmium [cytosol] + H2O [cytosol] → ADP [cytosol] + Cadmium [extracellular space] + H+ [cytosol] + phosphate [cytosol]. cadmium transport out via ABC system (EC 3.6.3.3, 3.6.3.46), encoded by SMU95_RS08115.
- cellobiose [extracellular space] + Phosphoenolpyruvate [cytosol] → 6-Phospho-beta-D-glucosyl-(1,4)-D-glucose [cytosol] + Pyruvate [cytosol]. cellobiose transport via PEPPyr PTS, encoded by (SMU95_RS05730 and SMU95_RS05720) or SMU95_RS05740.
- ATP [cytosol] + L-cysteinylglycine [extracellular space] + H2O [cytosol] → ADP [cytosol] + L-cysteinylglycine [cytosol] + H+ [cytosol] + phosphate [cytosol]. L-cysteinylglycine transport via ABC system, encoded by SMU95_RS00445 or SMU95_RS00455 or SMU95_RS00450 or SMU95_RS00465.
- ATP [cytosol] + Choline [extracellular space] + H2O [cytosol] → ADP [cytosol] + Choline [cytosol] + H+ [cytosol] + phosphate [cytosol]. choline transport via ABC system, encoded by SMU95_RS02100 and SMU95_RS02085 and SMU95_RS02090 and SMU95_RS02095.
- ATP [cytosol] + Choline sulfate [extracellular space] + H2O [cytosol] → ADP [cytosol] + Choline sulfate [cytosol] + H+ [cytosol] + phosphate [cytosol]. Choline ABC transport, encoded by SMU95_RS02095 and SMU95_RS02090 and SMU95_RS02100 and SMU95_RS02085.
- Citrate [extracellular space] + H+ [extracellular space] → Citrate [cytosol] + H+ [cytosol]. citrate transport in via proton symport, encoded by I6L88_RS04290 [WP_002263232.1].
- CO2 [extracellular space] ⇌ CO2 [cytosol]. CO2 Transporter via Diffusion, no gene assigned.
- Co2+ [cytosol] ⇌ Co2+ [extracellular space]. cobalt transport in/out via permease (no H+), encoded by SMU95_RS01350.
- ATP [cytosol] + L-Carnitine [extracellular space] + H2O [cytosol] → ADP [cytosol] + L-Carnitine [cytosol] + H+ [cytosol] + phosphate [cytosol]. L-carnitine transport via ABC system, encoded by SMU95_RS02085 and SMU95_RS02100 and SMU95_RS02090 and SMU95_RS02095.
- ATP [cytosol] + crotonobetaine [extracellular space] + H2O [cytosol] → ADP [cytosol] + crotonobetaine [cytosol] + H+ [cytosol] + phosphate [cytosol]. Crotono-betaine ABC transport, encoded by SMU95_RS03775 and SMU95_RS03770 and SMU95_RS03770.
- ATP [cytosol] + L-cysteine [extracellular space] + H2O [cytosol] → ADP [cytosol] + L-cysteine [cytosol] + H+ [cytosol] + phosphate [cytosol]. L-cysteine transport via ABC system (EC 3.6.3.21), encoded by 857110.3.105_19.peg or 857110.3.1311_19.peg or 857110.3.1312_20.peg.
- Diacetyl [cytosol] + H+ [extracellular space] → Diacetyl [extracellular space] + H+ [cytosol]. diacetyl transport out via proton antiport, no gene assigned.
- meso-2,6-Diaminoheptanedioate [extracellular space] + ATP [cytosol] + H2O [cytosol] → meso-2,6-Diaminoheptanedioate [cytosol] + ADP [cytosol] + H+ [cytosol] + phosphate [cytosol]. M-diaminopimelic acid ABC transport, no gene assigned.
- ATP [cytosol] + Gemcitabine [extracellular space] + H2O [cytosol] → ADP [cytosol] + Gemcitabine [cytosol] + H+ [cytosol] + phosphate [cytosol]. Gemcitabine (2,2-difluorodeoxycytidine) Purine nucleoside ABC transporter, encoded by 857110.3.1424_22.peg or 857110.3.1425_23.peg or 857110.3.1426_24.peg or 857110.3.1427_25.peg.
- 2,2-Difluorodeoxyuridine [cytosol] → 2,2-Difluorodeoxyuridine [extracellular space]. 2,2-Difluorodeoxyuridine export, encoded by 857110.3.1424_22.peg or 857110.3.1425_23.peg or 857110.3.1426_24.peg or 857110.3.1427_25.peg.
- ATP [cytosol] + ethanesulfonate [extracellular space] + H2O [cytosol] → ADP [cytosol] + ethanesulfonate [cytosol] + H+ [cytosol] + phosphate [cytosol]. ethanesulfonate transport via ABC system, encoded by SMU95_RS01110 and unknown genes.
- Ethanol [extracellular space] + H+ [extracellular space] ⇌ Ethanol [cytosol] + H+ [cytosol]. ethanol reversible transport via proton symport, no gene assigned.
- ATP [cytosol] + Fe2+ [extracellular space] + H2O [cytosol] → ADP [cytosol] + Fe2+ [cytosol] + H+ [cytosol] + phosphate [cytosol]. iron (II) transport via ABC system, encoded by SMU95_RS01550.
- ATP [cytosol] + Fe3+ [extracellular space] + H2O [cytosol] → ADP [cytosol] + Fe3+ [cytosol] + H+ [cytosol] + phosphate [cytosol]. iron (III) transport via ABC system (EC 3.6.3.30), no gene assigned.
- ATP [cytosol] + Ferrichrome [extracellular space] + H2O [cytosol] → ADP [cytosol] + Ferrichrome [cytosol] + H+ [cytosol] + phosphate [cytosol]. Ferrichrome transport via ABC module, encoded by unknown genes and SMU95_RS07360 and unknown gene.
- ATP [cytosol] + 2 Citrate [extracellular space] + Fe3+ [extracellular space] + H2O [cytosol] → ADP [cytosol] + 2 Citrate [cytosol] + Fe3+ [cytosol] + H+ [cytosol] + phosphate [cytosol]. iron (III) dicitrate transport via ABC system, encoded by SMU95_RS07365.
- Formate [extracellular space] ⇌ Formate [cytosol]. formate transport via diffusion, no gene assigned.
- D-Fructose [extracellular space] + Phosphoenolpyruvate [cytosol] → D-Fructose 1-phosphate [cytosol] + Pyruvate [cytosol]. D-fructose transport via PEP:Pyr PTS, encoded by SMU95_RS05870 and SMU95_RS05440 and SMU95_RS05440 and unknown gene and SMU95_RS05440.
- D-Fructose [extracellular space] ⇌ D-Fructose [cytosol]. Transport of D-Fructose via Uniport, no gene assigned.
- galactitol [extracellular space] + Phosphoenolpyruvate [cytosol] → Galactitol 1-phosphate [cytosol] + Pyruvate [cytosol]. Galactitol transport via PEP:Pyr PTS, encoded by unknown genes and SMU95_RS05870.
- ATP [cytosol] + D-Galactose [extracellular space] + H2O [cytosol] → ADP [cytosol] + D-Galactose [cytosol] + H+ [cytosol] + phosphate [cytosol]. D-galactose transport via ABC system (EC 3.6.3.17), no gene assigned.
- D-Glucosamine [extracellular space] + Phosphoenolpyruvate [cytosol] → D-Glucosamine 6-phosphate [cytosol] + Pyruvate [cytosol]. D-glucosamine transport via PEP:Pyr PTS, encoded by unknown gene and SMU95_RS05870.
- ATP [cytosol] + gamma-butyrobetaine [extracellular space] + H2O [cytosol] → ADP [cytosol] + gamma-butyrobetaine [cytosol] + H+ [cytosol] + phosphate [cytosol]. gbbtn[c] ABC transport, encoded by SMU95_RS03770 and SMU95_RS03770 and SMU95_RS03775.
- glycolaldehyde [extracellular space] ⇌ glycolaldehyde [cytosol]. Glycoaldehydye reversible transport, no gene assigned.
- ATP [cytosol] + D-glucose [extracellular space] + H2O [cytosol] → ADP [cytosol] + D-glucose [cytosol] + H+ [cytosol] + phosphate [cytosol]. D-glucose transport via ABC system (EC 3.6.3.17), encoded by (SMU95_RS03630 and SMU95_RS03625 and SMU95_RS03620) or (SMU95_RS03610 or SMU95_RS07325).
- D-glucose [extracellular space] + Phosphoenolpyruvate [cytosol] → D-Glucose 6-phosphate [cytosol] + Pyruvate [cytosol]. D-glucose transport via PEP:Pyr PTS, encoded by unknown genes and SMU95_RS05870 and unknown gene) or (SMU95_RS08165 and SMU95_RS08165).
- ATP [cytosol] + L-glutamine [extracellular space] + H2O [cytosol] → ADP [cytosol] + L-glutamine [cytosol] + H+ [cytosol] + phosphate [cytosol]. L-glutamine transport via ABC system (EC 3.6.3.21), encoded by 857110.3.856_24.peg.
- L-glutamate [extracellular space] + H+ [extracellular space] ⇌ L-glutamate [cytosol] + H+ [cytosol]. L-glutamate transport via proton symport, reversible, no gene assigned.
- ATP [cytosol] + Glycyl-L-asparagine [extracellular space] + H2O [cytosol] → ADP [cytosol] + Glycyl-L-asparagine [cytosol] + H+ [cytosol] + phosphate [cytosol]. Glycyl-L-asparagine transport via ABC system, encoded by SMU95_RS00445 or SMU95_RS00455 or SMU95_RS00450 or SMU95_RS00465.
- ATP [cytosol] + Glycyl-L-aspartate [extracellular space] + H2O [cytosol] → ADP [cytosol] + Glycyl-L-aspartate [cytosol] + H+ [cytosol] + phosphate [cytosol]. Glycyl-L-aspartate transport via ABC system, encoded by SMU95_RS00445 or SMU95_RS00455 or SMU95_RS00450 or SMU95_RS00465.
- ATP [cytosol] + glycine betaine [extracellular space] + H2O [cytosol] → ADP [cytosol] + glycine betaine [cytosol] + H+ [cytosol] + phosphate [cytosol]. Glycine betaine transport via ABC system, encoded by (SMU95_RS03770 and SMU95_RS03775 and SMU95_RS03770) or (SMU95_RS03940 or SMU95_RS06160) or SMU95_RS03935 or SMU95_RS03775.
- ATP [cytosol] + Gly-Cys [extracellular space] + H2O [cytosol] → ADP [cytosol] + Gly-Cys [cytosol] + H+ [cytosol] + phosphate [cytosol]. Gly-Cys ABC transporter, encoded by SMU95_RS00445 or SMU95_RS00455 or SMU95_RS00450 or SMU95_RS00465.
- ATP [cytosol] + Glycyl-L-glutamine [extracellular space] + H2O [cytosol] → ADP [cytosol] + Glycyl-L-glutamine [cytosol] + H+ [cytosol] + phosphate [cytosol]. Glycyl-L-glutamine transport via ABC system, encoded by SMU95_RS00445 or SMU95_RS00455 or SMU95_RS00450 or SMU95_RS00465.
- ATP [cytosol] + Glycyl-L-glutamate [extracellular space] + H2O [cytosol] → ADP [cytosol] + Glycyl-L-glutamate [cytosol] + H+ [cytosol] + phosphate [cytosol]. Glycyl-L-glutamate transport via ABC system, encoded by SMU95_RS00445 or SMU95_RS00455 or SMU95_RS00450 or SMU95_RS00465.
- Glycylleucine [extracellular space] + H+ [extracellular space] → Glycylleucine [cytosol] + H+ [cytosol]. Transport of Glycylleucine by the Apical Pept1 Amino Acid Transporters, encoded by SMU95_RS00445 or SMU95_RS00455 or SMU95_RS00450 or SMU95_RS00465.
- ATP [cytosol] + Glycyl-L-methionine [extracellular space] + H2O [cytosol] → ADP [cytosol] + Glycyl-L-methionine [cytosol] + H+ [cytosol] + phosphate [cytosol]. Glycyl-L-methionine transport via ABC system, encoded by SMU95_RS00445 or SMU95_RS00455 or SMU95_RS00450 or SMU95_RS00465.
- ATP [cytosol] + Glycylphenylalanine [extracellular space] + H2O [cytosol] → ADP [cytosol] + Glycylphenylalanine [cytosol] + H+ [cytosol] + phosphate [cytosol]. Glycyl-L-phenylalanine transport via ABC system, encoded by SMU95_RS00445 or SMU95_RS00455 or SMU95_RS00450 or SMU95_RS00465.
- ATP [cytosol] + Glycylproline [extracellular space] + H2O [cytosol] → ADP [cytosol] + Glycylproline [cytosol] + H+ [cytosol] + phosphate [cytosol]. Glycyl-L-proline transport via ABC system, encoded by SMU95_RS00445 or SMU95_RS00455 or SMU95_RS00450 or SMU95_RS00465.
- ATP [cytosol] + Glycyl-L-tyrosine [extracellular space] + H2O [cytosol] → ADP [cytosol] + Glycyl-L-tyrosine [cytosol] + H+ [cytosol] + phosphate [cytosol]. Glycyl-L-tyrosine transport via ABC system, encoded by SMU95_RS00445 or SMU95_RS00455 or SMU95_RS00450 or SMU95_RS00465.
- Guanine [extracellular space] + H+ [extracellular space] → Guanine [cytosol] + H+ [cytosol]. guanine transport in via proton symport, no gene assigned.
- H2O [extracellular space] ⇌ H2O [cytosol]. H2O Transport via Diffusion, no gene assigned.
- ATP [cytosol] + H2O [cytosol] + Protoheme [extracellular space] → ADP [cytosol] + H+ [cytosol] + Protoheme [cytosol] + phosphate [cytosol]. Heme transport via ABC system (EC 3.6.3.41), no gene assigned.
- ATP [cytosol] + H2O [cytosol] + hexanesulfonate [extracellular space] → ADP [cytosol] + H+ [cytosol] + hexanesulfonate [cytosol] + phosphate [cytosol]. hexanesulfonate transport via ABC system, encoded by unknown genes and SMU95_RS01110.
- ATP [cytosol] + H2O [cytosol] + Hg2+ [cytosol] → ADP [cytosol] + H+ [cytosol] + Hg2+ [extracellular space] + phosphate [cytosol]. Mercury (Hg+2) ABC transporter, encoded by SMU95_RS08115.
- L-histidine [cytosol] ⇌ L-histidine [extracellular space]. Transport of L-Histidine by Y+ Transporter, encoded by 857110.3.490_16.peg.
- 4-Amino-5-hydroxymethyl-2-methylpyrimidine [extracellular space] + ATP [cytosol] + H2O [cytosol] → 4-Amino-5-hydroxymethyl-2-methylpyrimidine [cytosol] + ADP [cytosol] + H+ [cytosol] + phosphate [cytosol]. Hydroxymethylpyrimidine transport via ABC, encoded by 857110.3.326.peg.
- ATP [cytosol] + H2O [cytosol] + L-isoleucine [extracellular space] → ADP [cytosol] + H+ [cytosol] + L-isoleucine [cytosol] + phosphate [cytosol]. L-isoleucine transport via ABC system, encoded by 857110.3.1343_24.peg or 857110.3.1344_25.peg or 857110.3.1345_26.peg or 857110.3.1346_23.peg or 857110.3.1347_22.peg.
- ATP [cytosol] + H2O [cytosol] + Chicory inulin [extracellular space] → ADP [cytosol] + H+ [cytosol] + Chicory inulin [cytosol] + phosphate [cytosol]. Inulin import through ABC transport system, no gene assigned.
- ATP [cytosol] + H2O [cytosol] + Isethionic acid [extracellular space] → ADP [cytosol] + H+ [cytosol] + Isethionic acid [cytosol] + phosphate [cytosol]. isethionate transport via ABC system, encoded by SMU95_RS01110 and unknown genes.
- Lactose [extracellular space] + Phosphoenolpyruvate [cytosol] → Lactose 6-phosphate [cytosol] + Pyruvate [cytosol]. Lactose transport via PEP:Pyr PTS (EC 2.8.3.1), encoded by SMU95_RS06720 or SMU95_RS06715 or SMU95_RS06720.
- L-cysteate(1-) [extracellular space] + ATP [cytosol] + H2O [cytosol] → L-cysteate(1-) [cytosol] + ADP [cytosol] + H+ [cytosol] + phosphate [cytosol]. L-cysteate transport via ABC system, encoded by unknown genes and SMU95_RS01110.
- ATP [cytosol] + H2O [cytosol] + L-leucine [extracellular space] → ADP [cytosol] + H+ [cytosol] + L-leucine [cytosol] + phosphate [cytosol]. L-leucine transport via ABC system, encoded by 857110.3.1343_24.peg or 857110.3.1344_25.peg or 857110.3.1345_26.peg or 857110.3.1346_23.peg or 857110.3.1347_22.peg.
- H+ [extracellular space] + L-leucine [extracellular space] ⇌ H+ [cytosol] + L-leucine [cytosol]. L-leucine reversible transport via proton symport, no gene assigned.
- H+ [extracellular space] + L-lysine [extracellular space] ⇌ H+ [cytosol] + L-lysine [cytosol]. L-lysine reversible transport via proton symport, encoded by 857110.3.1804_28.peg.
- H+ [extracellular space] + L-lactate [extracellular space] ⇌ H+ [cytosol] + L-lactate [cytosol]. L-Lactate Reversible Transport via Proton Symport, no gene assigned.
- ATP [cytosol] + H2O [cytosol] + Maltohexaose [extracellular space] → ADP [cytosol] + H+ [cytosol] + Maltohexaose [cytosol] + phosphate [cytosol]. maltohexaose transport via ABC system, encoded by SMU95_RS07315 or SMU95_RS07320 or SMU95_RS07310.
- ATP [cytosol] + H2O [cytosol] + maltotriose [extracellular space] → ADP [cytosol] + H+ [cytosol] + maltotriose [cytosol] + phosphate [cytosol]. Maltotriose transport via ABC system (EC 3.6.3), encoded by unknown gene and SMU95_RS07315 and SMU95_RS07310 and SMU95_RS07320.
- ATP [cytosol] + H2O [cytosol] + Maltose [extracellular space] → ADP [cytosol] + H+ [cytosol] + Maltose [cytosol] + phosphate [cytosol]. maltose transport via ABC system (EC 3.6.3.19), encoded by (SMU95_RS03625 and SMU95_RS03630 and SMU95_RS03620) or (SMU95_RS03610 or SMU95_RS07325) or (SMU95_RS07315 and SMU95_RS07320 and SMU95_RS07310).
- Maltose [extracellular space] + Phosphoenolpyruvate [cytosol] → Maltose 6-phosphate [cytosol] + Pyruvate [cytosol]. maltose transport via PEP:Pyr PTS, encoded by unknown gene and SMU95_RS08165 and SMU95_RS05870 and SMU95_RS08165.
- ATP [cytosol] + H2O [cytosol] + mannotriose (beta-1,4) [extracellular space] → ADP [cytosol] + H+ [cytosol] + mannotriose (beta-1,4) [cytosol] + phosphate [cytosol]. mannotriose transport via ABC transporter, no gene assigned.
- ATP [cytosol] + H2O [cytosol] + D-Mannose [extracellular space] → ADP [cytosol] + H+ [cytosol] + D-Mannose [cytosol] + phosphate [cytosol]. mannose transport via ABC transporter, no gene assigned.
- D-Mannose [extracellular space] + Phosphoenolpyruvate [cytosol] → D-Mannose 6-phosphate [cytosol] + Pyruvate [cytosol]. D-mannose transport via PEP:Pyr PTS, encoded by SMU95_RS00245 or (SMU95_RS05870 and SMU95_RS00250 and SMU95_RS00255 and unknown gene and (SMU95_RS00255 or SMU95_RS07625)).
- ATP [cytosol] + H2O [cytosol] + Melibiose [extracellular space] → ADP [cytosol] + H+ [cytosol] + Melibiose [cytosol] + phosphate [cytosol]. melibiose transport via ABC system (import), no gene assigned.
- ATP [cytosol] + H2O [cytosol] + L-methionyl-L-alanine [extracellular space] → ADP [cytosol] + H+ [cytosol] + L-methionyl-L-alanine [cytosol] + phosphate [cytosol]. L-methionyl-L-alanine transport via ABC system, encoded by SMU95_RS00445 or SMU95_RS00455 or SMU95_RS00450 or SMU95_RS00465.
- ATP [cytosol] + H2O [cytosol] + D-Methionine [extracellular space] → ADP [cytosol] + H+ [cytosol] + D-Methionine [cytosol] + phosphate [cytosol]. D-methionine transport via ABC system, encoded by unknown gene and SMU95_RS08835 and SMU95_RS08820.
- ATP [cytosol] + H2O [cytosol] + L-Methionine Sulfoxide [extracellular space] → ADP [cytosol] + H+ [cytosol] + L-Methionine Sulfoxide [cytosol] + phosphate [cytosol]. L-methionine S-oxide transport via ABC system, encoded by unknown gene and SMU95_RS08835 and SMU95_RS08820.
- ATP [cytosol] + H2O [cytosol] + L-methionine-R-sulfoxide [extracellular space] → ADP [cytosol] + H+ [cytosol] + L-methionine-R-sulfoxide [cytosol] + phosphate [cytosol]. L-methionine R-oxide transport via ABC system, encoded by SMU95_RS08820 and unknown gene and SMU95_RS08835.
- ATP [cytosol] + H2O [cytosol] + L-methionine [extracellular space] → ADP [cytosol] + H+ [cytosol] + L-methionine [cytosol] + phosphate [cytosol]. L-methionine transport via ABC system, encoded by 857110.3.106_25.peg or 857110.3.108_23.peg or 857110.3.112_26.peg or 857110.3.113_27.peg or 857110.3.114_28.peg.
- D-Mannitol [extracellular space] + Phosphoenolpyruvate [cytosol] → D-Mannitol 1-phosphate [cytosol] + Pyruvate [cytosol]. mannitol transport via PEP:Pyr PTS, encoded by unknown gene and SMU95_RS02660 and SMU95_RS02650 and SMU95_RS02660 and SMU95_RS05870.
- ATP [cytosol] + H2O [cytosol] + Mn2+ [extracellular space] → ADP [cytosol] + H+ [cytosol] + Mn2+ [cytosol] + phosphate [cytosol]. manganese transport via ABC system (EC 3.6.3.35), encoded by unknown gene and SMU95_RS09095 and SMU95_RS09090 and SMU95_RS09085.
- H+ [extracellular space] + Mn2+ [extracellular space] → H+ [cytosol] + Mn2+ [cytosol]. manganese transport in via proton symport, encoded by SMU95_RS06570.
- ATP [cytosol] + H2O [cytosol] + 3-(n-Morpholino)Propanesulfonic Acid [extracellular space] → ADP [cytosol] + H+ [cytosol] + 3-(n-Morpholino)Propanesulfonic Acid [cytosol] + phosphate [cytosol]. MOPS transport via ABC system, encoded by unknown genes and SMU95_RS01110.
- ATP [cytosol] + H2O [cytosol] + methanesulfonate [extracellular space] → ADP [cytosol] + H+ [cytosol] + methanesulfonate [cytosol] + phosphate [cytosol]. methanesulfonate transport via ABC system (periplasm), encoded by unknown genes and SMU95_RS01110.
- ATP [cytosol] + H2O [cytosol] + Nicotinate [extracellular space] → ADP [cytosol] + H+ [cytosol] + Nicotinate [cytosol] + phosphate [cytosol]. Nicotinic acid transport in via ABC transporter, encoded by 857110.3.836.peg.
- H+ [cytosol] + Nicotinamide [cytosol] ⇌ H+ [extracellular space] + Nicotinamide [extracellular space]. Nicotinamide transport by proton symport reversible, no gene assigned.
- Ammonium [extracellular space] ⇌ Ammonium [cytosol]. Transport of Ammonium ion (EC 3.2.1.18), no gene assigned.
- NMN [extracellular space] → NMN [cytosol]. NMN permease, encoded by 857110.3.359_8.peg.
- O2 [extracellular space] → O2 [cytosol]. O2 transport in via diffusion, no gene assigned.
- ATP [cytosol] + H2O [cytosol] + Lead [cytosol] → ADP [cytosol] + H+ [cytosol] + Lead [extracellular space] + phosphate [cytosol]. Lead (Pb+2) ABC transporter, encoded by SMU95_RS08115.
- ATP [cytosol] + H2O [cytosol] + phosphate [extracellular space] → ADP [cytosol] + H+ [cytosol] + 2 phosphate [cytosol]. phosphate transport via ABC system (EC 3.6.3.27), encoded by SMU95_RS02440 and (SMU95_RS02430 or SMU95_RS02435) and SMU95_RS02445 and SMU95_RS02450.
- ATP [cytosol] + H2O [cytosol] + (R)-Pantothenate [extracellular space] → ADP [cytosol] + H+ [cytosol] + phosphate [cytosol] + (R)-Pantothenate [cytosol]. Pantothenate transport via ECF transporter, no gene assigned.
- ATP [cytosol] + H2O [cytosol] + L-proline [extracellular space] → ADP [cytosol] + H+ [cytosol] + phosphate [cytosol] + L-proline [cytosol]. L-proline transport via ABC system, encoded by (SMU95_RS03940 or SMU95_RS06160) or SMU95_RS03935.
- ATP [cytosol] + H2O [cytosol] + Putrescine [extracellular space] → ADP [cytosol] + H+ [cytosol] + phosphate [cytosol] + Putrescine [cytosol]. Putrescine-ABC transport (EC 3.6.3.31), encoded by SMU95_RS07460 and unknown genes and SMU95_RS07450 and SMU95_RS07455 and SMU95_RS07465 and unknown gene.
- ATP [cytosol] + H2O [cytosol] + Pyridoxamine [extracellular space] → ADP [cytosol] + H+ [cytosol] + phosphate [cytosol] + Pyridoxamine [cytosol]. Pyridoxamine transport via ECF transporter, no gene assigned.
- ATP [cytosol] + H2O [cytosol] + Pyridoxine [extracellular space] → ADP [cytosol] + H+ [cytosol] + phosphate [cytosol] + Pyridoxine [cytosol]. Pyridoxine transport via ECF transporter, encoded by 857110.3.368_17.peg.
- ATP [cytosol] + H2O [cytosol] + Ubiquinone-8 [extracellular space] → ADP [cytosol] + H+ [cytosol] + phosphate [cytosol] + Ubiquinone-8 [cytosol]. Ubiquinone-8 uptake via ABC transporter, no gene assigned.
- ATP [cytosol] + H2O [cytosol] + Raffinose [extracellular space] → ADP [cytosol] + H+ [cytosol] + phosphate [cytosol] + Raffinose [cytosol]. raffinose transport via ABC system (import), no gene assigned.
- H+ [extracellular space] + Riboflavin [extracellular space] ⇌ H+ [cytosol] + Riboflavin [cytosol]. riboflavin transport in via proton symport reversible, encoded by SMU95_RS04525.
- ATP [cytosol] + H2O [cytosol] + Riboflavin [extracellular space] → ADP [cytosol] + H+ [cytosol] + phosphate [cytosol] + Riboflavin [cytosol]. Riboflavin Transport (ATP Dependent), encoded by 857110.3.974.peg.
- Phosphoenolpyruvate [cytosol] + Salicin [extracellular space] → Pyruvate [cytosol] + Salicin 6-phosphate [cytosol]. salicin transport via PEP:Pyr PTS, encoded by SMU95_RS07440 and SMU95_RS07440 and SMU95_RS05870 and SMU95_RS07440 and unknown gene.
- Phosphoenolpyruvate [cytosol] + D-glucitol [extracellular space] → Pyruvate [cytosol] + D-Sorbitol 6-phosphate [cytosol]. D sorbitol transport via PEPPyr PTS, encoded by unknown gene and SMU95_RS00885 and SMU95_RS00890 and SMU95_RS00895 and SMU95_RS05870.
- H+ [extracellular space] + D-glucitol [extracellular space] ⇌ H+ [cytosol] + D-glucitol [cytosol]. D sorbitol transport in via proton symport, no gene assigned.
- H+ [extracellular space] + L-serine [extracellular space] ⇌ H+ [cytosol] + L-serine [cytosol]. L-serine reversible transport via proton symport, no gene assigned.
- H+ [extracellular space] + sulfate [extracellular space] ⇌ H+ [cytosol] + sulfate [cytosol]. sulfate transport in via proton symport, no gene assigned.
- ATP [cytosol] + H2O [cytosol] + Spermidine [extracellular space] → ADP [cytosol] + H+ [cytosol] + phosphate [cytosol] + Spermidine [cytosol]. spermidine transport via ABC system (EC 3.6.3.31), encoded by unknown gene and SMU95_RS07450 and unknown gene and SMU95_RS07460 and SMU95_RS07465 and SMU95_RS07455 and unknown gene.
- ATP [cytosol] + H2O [cytosol] + Stachyose [extracellular space] → ADP [cytosol] + H+ [cytosol] + phosphate [cytosol] + Stachyose [cytosol]. stachyose transport via ABC system (import), no gene assigned.
- Succinate [cytosol] ⇌ Succinate [extracellular space]. Succinate transport via diffusion, no gene assigned.
- Phosphoenolpyruvate [cytosol] + Sucrose [extracellular space] → Pyruvate [cytosol] + Sucrose 6-phosphate [cytosol]. sucrose transport via PEP:Pyr PTS (EC 2.7.1.69), encoded by SMU95_RS01405 and unknown gene and SMU95_RS01405 and SMU95_RS05870.
- ATP [cytosol] + H2O [cytosol] + sulfoacetate [extracellular space] → ADP [cytosol] + H+ [cytosol] + phosphate [cytosol] + sulfoacetate [cytosol]. sulfoacetate transport via ABC system, encoded by unknown genes and SMU95_RS01110.
- ATP [cytosol] + H2O [cytosol] + Taurine [extracellular space] → ADP [cytosol] + H+ [cytosol] + phosphate [cytosol] + Taurine [cytosol]. taurine transport via ABC system (EC 3.6.3.36), encoded by unknown genes and SMU95_RS01110.
- ATP [cytosol] + H2O [cytosol] + Thiamin [extracellular space] → ADP [cytosol] + H+ [cytosol] + phosphate [cytosol] + Thiamin [cytosol]. thiamine transport via ABC system, encoded by 857110.3.632.peg.
- H+ [extracellular space] + L-threonine [extracellular space] ⇌ H+ [cytosol] + L-threonine [cytosol]. L-threonine reversible transport via proton symport, no gene assigned.
- Phosphoenolpyruvate [cytosol] + Trehalose [extracellular space] → Pyruvate [cytosol] + alpha,alpha-Trehalose 6-phosphate [cytosol]. trehalose transport via PEP:Pyr PTS (EC 2.7.1.69), encoded by SMU95_RS08195 and SMU95_RS05870 and SMU95_RS08195 and unknown gene.
- H+ [extracellular space] + uracil [extracellular space] ⇌ H+ [cytosol] + uracil [cytosol]. uracil transport in via proton symport reversible, encoded by SMU95_RS05510 or WP_002277672.1.
- ATP [cytosol] + H2O [cytosol] + L-valine [extracellular space] → ADP [cytosol] + H+ [cytosol] + phosphate [cytosol] + L-valine [cytosol]. L-valine transport via ABC system, encoded by 857110.3.1343_24.peg or 857110.3.1344_25.peg or 857110.3.1345_26.peg or 857110.3.1346_23.peg or 857110.3.1347_22.peg.
- ATP [cytosol] + H2O [cytosol] + xylitol [extracellular space] → ADP [cytosol] + H+ [cytosol] + phosphate [cytosol] + xylitol [cytosol]. D-xylitol transport via ABC system, no gene assigned.
- ATP [cytosol] + H2O [cytosol] + Zinc [extracellular space] → ADP [cytosol] + H+ [cytosol] + phosphate [cytosol] + Zinc [cytosol]. zinc transport via ABC system (EC 3.6.3.5), encoded by (SMU95_RS04120 or SMU95_RS03020) and SMU95_RS04115 and unknown gene.
- Chloride [extracellular space] ⇌ Chloride [cytosol]. Major Facilitator(MFS) TCDB:2.A.1.14.6, encoded by SMU95_RS01755 or SMU95_RS01760.
- 7-Aminoclonazepam [extracellular space] ⇌ 7-Aminoclonazepam [cytosol]. 7-Aminoclonazepam transport, reversible, hypothetical reaction, no gene assigned.
- 7-Amino Nitrozepam [extracellular space] ⇌ 7-Amino Nitrozepam [cytosol]. 7-Amino Nitrozepam transport, reversible, hypothetical reaction, no gene assigned.
- Chloramphenicol [extracellular space] ⇌ Chloramphenicol [cytosol]. Chloramphenicol transport, reversible, hypothetical reaction, no gene assigned.
- Clonazepam [extracellular space] ⇌ Clonazepam [cytosol]. Clonazepam transport, reversible, hypothetical reaction, no gene assigned.
- Nitrosochloramphenicol [extracellular space] ⇌ Nitrosochloramphenicol [cytosol]. Nitrosochloramphenicol transport, reversible, hypothetical reaction, no gene assigned.
- Nitrazepam, Benzalin, Neozepam [extracellular space] ⇌ Nitrazepam, Benzalin, Neozepam [cytosol]. Nitrazepam transport, reversible, hypothetical reaction, no gene assigned.
- ATP [cytosol] + Cu2+ [extracellular space] + H2O [cytosol] → ADP [cytosol] + Cu2+ [cytosol] + H+ [cytosol] + phosphate [cytosol]. Copper transport via ABC system (EC 3.6.3.4), encoded by SMU95_RS03040 or SMU95_RS08115.
- ATP [cytosol] + Cu2+ [cytosol] + H2O [cytosol] → ADP [cytosol] + Cu2+ [extracellular space] + H+ [cytosol] + phosphate [cytosol]. Copper export via ATPase (EC 3.6.3, 3.6.3.4), encoded by SMU95_RS08115 or SMU95_RS03040.
- ATP [cytosol] + Folate [cytosol] + H2O [cytosol] → ADP [cytosol] + Folate [extracellular space] + H+ [cytosol] + phosphate [cytosol]. Folate Transport by ABCa11, encoded by 857110.3.1507_26.peg or 857110.3.1508_27.peg or 857110.3.1509_27.peg or 857110.3.1651_25.peg.
- ATP [cytosol] + Folate [extracellular space] + H2O [cytosol] → ADP [cytosol] + Folate [cytosol] + H+ [cytosol] + phosphate [cytosol]. Folate transport via ECF transporter, no gene assigned.
- potassium [extracellular space] ⇌ potassium [cytosol]. potassium transport via uniport reversible (facilitated diffusion), no gene assigned.
- H+ [extracellular space] + potassium [cytosol] → H+ [cytosol] + potassium [extracellular space]. potassium proton antiporter irreversible, encoded by (SMU95_RS04555 or I6L88_RS01230 [WP_002262565.1]) or (SMU95_RS04550 or SMU95_RS07280 or SMU95_RS07285).
- ATP [cytosol] + H2O [cytosol] + magnesium [extracellular space] → ADP [cytosol] + H+ [cytosol] + magnesium [cytosol] + phosphate [cytosol]. magnesium transport via ABC system (EC 3.6.3.2), no gene assigned.
- magnesium [cytosol] ⇌ magnesium [extracellular space]. magnesium transport in/out via permease (no H+), encoded by I6L88_RS00540 [WP_002262667.1] or SMU95_RS01350.

Genes: SMU95_RS05870, 857110.3.634_58.peg, SMU95_RS00445, SMU95_RS00455, SMU95_RS00450, SMU95_RS00465, SMU95_RS07440, SMU95_RS03630, SMU95_RS03625, SMU95_RS03620, SMU95_RS03610, SMU95_RS07325, 857110.3.1805_30.peg, SMU95_RS03770, SMU95_RS03775, 857110.3.668_16.peg, SMU95_RS01110, SMU95_RS08115, SMU95_RS05730, SMU95_RS05720, SMU95_RS05740, SMU95_RS02100, SMU95_RS02085, SMU95_RS02090, SMU95_RS02095, I6L88_RS04290, SMU95_RS01350, 857110.3.105_19.peg, 857110.3.1311_19.peg, 857110.3.1312_20.peg, SMU95_RS03040, 857110.3.1424_22.peg, 857110.3.1425_23.peg, 857110.3.1426_24.peg, 857110.3.1427_25.peg, SMU95_RS01550, SMU95_RS07360, SMU95_RS07365, 857110.3.1507_26.peg, 857110.3.1508_27.peg, 857110.3.1509_27.peg, 857110.3.1651_25.peg, SMU95_RS05440, SMU95_RS08165, 857110.3.856_24.peg, SMU95_RS03940, SMU95_RS06160, SMU95_RS03935, 857110.3.490_16.peg, 857110.3.326.peg, 857110.3.1343_24.peg, 857110.3.1344_25.peg, 857110.3.1345_26.peg, 857110.3.1346_23.peg, 857110.3.1347_22.peg, SMU95_RS04555, I6L88_RS01230, SMU95_RS04550, SMU95_RS07280, SMU95_RS07285, SMU95_RS06720, SMU95_RS06715, 857110.3.1804_28.peg, SMU95_RS07315, SMU95_RS07320, SMU95_RS07310, SMU95_RS00245, SMU95_RS00250, SMU95_RS00255, SMU95_RS07625, SMU95_RS08835, SMU95_RS08820, 857110.3.106_25.peg, 857110.3.108_23.peg, 857110.3.112_26.peg, 857110.3.113_27.peg, 857110.3.114_28.peg, I6L88_RS00540, SMU95_RS02660, SMU95_RS02650, SMU95_RS09095, SMU95_RS09090, SMU95_RS09085, SMU95_RS06570, 857110.3.836.peg, 857110.3.359_8.peg, SMU95_RS02440, SMU95_RS02430, SMU95_RS02435, SMU95_RS02445, SMU95_RS02450, SMU95_RS07460, SMU95_RS07450, SMU95_RS07455, SMU95_RS07465, 857110.3.368_17.peg, SMU95_RS04525, 857110.3.974.peg, SMU95_RS00885, SMU95_RS00890, SMU95_RS00895, SMU95_RS01405, 857110.3.632.peg, SMU95_RS08195, SMU95_RS05510, WP_002277672.1, SMU95_RS04120, SMU95_RS03020, SMU95_RS04115, SMU95_RS01755, SMU95_RS01760

Subsystem: Transport, extracellular